Energy Metabolism in Actinomyces polynesiensis MS2
Subsystem of EMBL GEMs Actinomyces polynesiensis MS2, a genome-scale metabolic model of Actinomyces polynesiensis MS2. It holds 3 reactions and 3 genes.
The model file names no subsystems; reactions are grouped by the subsystem or pathway that their identifiers have in BiGG, VMH, KEGG or MetaCyc, so a group may be only a fragment of its pathway.

- Flavin adenine dinucleotide reduced + Menaquinone 8 => Flavin adenine dinucleotide oxidized + Menaquinol 8 in the cytosol. Menaquinone:FAD oxidoreductase, encoded by WP_043535558.1 and WP_043535560.1 and WP_043535722.1.
- 2 Fe3+ [extracellular space] + Ubiquinol [cytosol] => 2 Fe2+ [extracellular space] + 2 H+ [extracellular space] + Ubiquinone [cytosol]. Quinon:iron(III) oxidoreductase, no gene assigned.
- Flavin adenine dinucleotide reduced + 2 Nicotinamide adenine dinucleotide + Ferredoxin (reduced form 4:2) <=> Flavin adenine dinucleotide oxidized + 2 Nicotinamide adenine dinucleotide - reduced + Ferredoxin (oxidized form 4:2) in the cytosol. NAD:FAD oxidoreductase, encoded by WP_043535558.1 and WP_043535560.1.